Cardiolipin Biosynthesis CL(i-13:0/a-25:0/i-18:0/i-20:0) (SMP0056790, PW057709)

Organism: Homo sapiens
Category: Disease

Summary:
Cardiolipin (CL) is an important component of the inner mitochondrial membrane where it constitutes about 20% of the total lipid composition. It is essential for the optimal function of numerous enzymes that are involved in mitochondrial energy metabolism. (Wikipedia) Cardiolipin biosynthesis occurs mainly in the mitochondria, but there also exists an alternative synthesis route for CDP-diacylglycerol that takes place in the endoplasmic reticulum. This second route may supplement this pathway. All membrane-localized enzymes are coloured dark green in the image. First, dihydroxyacetone phosphate (or glycerone phosphate) from glycolysis is used by the cytosolic enzyme glycerol-3-phosphate dehydrogenase [NAD(+)] to synthesize sn-glycerol 3-phosphate. Second, the mitochondrial outer membrane enzyme glycerol-3-phosphate acyltransferase esterifies an acyl-group to the sn-1 position of sn-glycerol 3-phosphate to form 1-acyl-sn-glycerol 3-phosphate (lysophosphatidic acid or LPA). Third, the enzyme 1-acyl-sn-glycerol-3-phosphate acyltransferase converts LPA into phosphatidic acid (PA or 1,2-diacyl-sn-glycerol 3-phosphate) by esterifying an acyl-group to the sn-2 position of the glycerol backbone. PA is then transferred to the inner mitochondrial membrane to continue cardiolipin synthesis. Fourth, magnesium-dependent phosphatidate cytidylyltransferase catalyzes the conversion of PA into CDP-diacylglycerol. Fifth, CDP-diacylglycerol--glycerol-3-phosphate 3-phosphatidyltransferase synthesizes phosphatidylglycerophosphate (PGP). Sixth, phosphatidylglycerophosphatase and protein-tyrosine phosphatase dephosphorylates PGP to form phosphatidylglycerol (PG). Last, cardiolipin synthase catalyzes the synthesis of cardiolipin by transferring a phosphatidyl group from a second CDP-diacylglycerol to PG. It requires a divalent metal cation cofactor. Newly synthesized cardiolipins undergo remodeling, a process carried out by the enzyme tafazzin. A mutated tafazzin gene disrupts this post-synthetic remodeling and causes Barth syndrome (BTHS), an X-linked human disease (PMID: 16973164). BTHS patients seem to lack acyl specificity and consequently, many potential cardiolipin species can exist (PMID: 16226238).

Steps:
1. NADH + Dihydroxyacetone phosphate + Hydrogen Ion => NAD + Glycerol 3-phosphate; catalysed by Glycerol-3-phosphate dehydrogenase [NAD(+)], cytoplasmic (GPD1)
2. Isotridecanoyl-CoA + Glycerol 3-phosphate => Coenzyme A + LPA(i-13:0/0:0); catalysed by Glycerol-3-phosphate acyltransferase 1, mitochondrial (GPAM)
3. LPA(i-13:0/0:0) + Anteisopentacosanoyl-CoA => Coenzyme A + PA(i-13:0/a-25:0); catalysed by 1-acyl-sn-glycerol-3-phosphate acyltransferase epsilon (AGPAT5)
4. Cytidine triphosphate + PA(i-13:0/a-25:0) => CDP-DG(i-13:0/a-25:0) + Pyrophosphate; catalysed by Phosphatidate cytidylyltransferase 2 (CDS2); EC 2.7.7.41
5. CDP-DG(i-13:0/a-25:0) + Glycerol 3-phosphate => Cytidine monophosphate + PGP(i-13:0/a-25:0); catalysed by CDP-diacylglycerol--glycerol-3-phosphate 3-phosphatidyltransferase, mitochondrial (PGS1); EC 2.7.8.5
6. Water + PGP(i-13:0/a-25:0) => PG(i-13:0/a-25:0) + Phosphate; catalysed by Phosphatidylglycerophosphatase and protein-tyrosine phosphatase 1 (PTPMT1)
7. CDP-DG(i-18:0/i-20:0) + PG(i-13:0/a-25:0) => Cytidine monophosphate + CL(i-13:0/a-25:0/i-18:0/i-20:0); catalysed by Cardiolipin synthase (CRLS1)

Linked pathways:
Glycolysis via Dihydroxyacetone phosphate

Proteins:
Phosphatidate cytidylyltransferase 2 (CDS2, O95674); Cardiolipin synthase (CRLS1, Q9UJA2); CDP-diacylglycerol--glycerol-3-phosphate 3-phosphatidyltransferase, mitochondrial (PGS1, Q32NB8); Glycerol-3-phosphate acyltransferase 1, mitochondrial (GPAM, Q9HCL2); Glycerol-3-phosphate dehydrogenase [NAD(+)], cytoplasmic (GPD1, P21695); Phosphatidylglycerophosphatase and protein-tyrosine phosphatase 1 (PTPMT1, Q8WUK0); 1-acyl-sn-glycerol-3-phosphate acyltransferase epsilon (AGPAT5, Q9NUQ2)

Metabolites:
Anteisopentacosanoyl-CoA; CDP-DG(i-13:0/a-25:0); CDP-DG(i-18:0/i-20:0); CL(i-13:0/a-25:0/i-18:0/i-20:0); Coenzyme A; Cytidine monophosphate; Cytidine triphosphate; Dihydroxyacetone phosphate; Glycerol 3-phosphate; Hydrogen Ion; Isotridecanoyl-CoA; LPA(i-13:0/0:0); NAD; NADH; PA(i-13:0/a-25:0); PG(i-13:0/a-25:0); PGP(i-13:0/a-25:0); Phosphate; Pyrophosphate; Water

References:
PMID 16678169, PMID 21173190, PMID 22409430, PMID 18238778, PMID 16460752, PMID 24549054, PMID 7772607, PMID 14702039, PMID 17974005